Transport, Inner Membrane in Klebsiella pneumoniae subsp. pneumoniae MGH 78578
Subsystem of model (mjenior/Klebsiella_2021), a genome-scale metabolic model of Klebsiella pneumoniae subsp. pneumoniae MGH 78578. It holds 52 reactions and 45 genes.
The model file names no subsystems; reactions are grouped by the subsystem or pathway that their identifiers have in BiGG, VMH, KEGG or MetaCyc, so a group may be only a fragment of its pathway.

1. 2-Acyl-sn-glycero-3-phosphatidate (n-C14:0) transporter via facilitated diffusion (periplasm) (2AGPA140tipp)
   2-tetradecanoyl-sn-glycerol 3-phosphate [periplasm] -> 2-tetradecanoyl-sn-glycerol 3-phosphate [cytosol]
   Genes: ygeD [KPN_03244]

2. Adenosine transport in via proton symport (periplasm) (ADNt2pp)
   Adenosine [periplasm] + H+ [periplasm] -> Adenosine [cytosol] + H+ [cytosol]
   Genes: nupG [KPN_03396] or nupC [KPN_02744]

3. Acetate reversible transport via proton symport (periplasm) (ACt2rpp)
   Acetate [cytosol] + H+ [cytosol] -> Acetate [periplasm] + H+ [periplasm]

4. Adenine transport via proton symport (reversible) (periplasm) (ADEt2rpp)
   Adenine [cytosol] + H+ [cytosol] -> Adenine [periplasm] + H+ [periplasm]
   Genes: yicE [KPN_04013]

5. L-aspartate transport in via proton symport (periplasm) (ASPt2pp)
   L-Aspartate [periplasm] + H+ [periplasm] -> L-Aspartate [cytosol] + H+ [cytosol]
   Genes: gltP [KPN_04480]

6. CO2 transporter via diffusion (periplasm) (CO2tpp)
   CO2 [cytosol] -> CO2 [periplasm]
   Genes: KPN_SPONT

7. L-cysteine uptake via ABC system (periplasm) (CYSabcpp), EC 3.6.3.21
   ATP C10H12N5O13P3 [cytosol] + L-Cysteine [periplasm] + H2O [cytosol] -> ADP C10H12N5O10P2 [cytosol] + L-Cysteine [cytosol] + H+ [cytosol] + Phosphate [cytosol]

8. Deoxycytidine transport in via proton symport (periplasm) (DCYTt2pp)
   Deoxycytidine [periplasm] + H+ [periplasm] -> Deoxycytidine [cytosol] + H+ [cytosol]
   Genes: nupG [KPN_03396] or nupC [KPN_02744]

9. Deoxyadenosine transport in via proton symport (periplasm) (DADNt2pp)
   Deoxyadenosine [periplasm] + H+ [periplasm] -> Deoxyadenosine [cytosol] + H+ [cytosol]
   Genes: nupC [KPN_02744] or nupG [KPN_03396]

10. D-alanine transport in via proton symport (periplasm) (DALAt2pp)
   D-Alanine [periplasm] + H+ [periplasm] -> D-Alanine [cytosol] + H+ [cytosol]
   Genes: cycA [KPN_04601]

11. L-arginine transport via ABC system (periplasm) (ARGabcpp), EC 3.6.3.21
   L-Arginine [periplasm] + ATP C10H12N5O13P3 [cytosol] + H2O [cytosol] -> ADP C10H12N5O10P2 [cytosol] + L-Arginine [cytosol] + H+ [cytosol] + Phosphate [cytosol]
   Genes: (argT [KPN_02700] and hisQ [KPN_02698] and hisM [KPN_02697] and hisP [KPN_02696]) or (artP [KPN_00897] and artJ [KPN_00893] and artI [KPN_00896] and artM [KPN_00894] and artQ [KPN_00895])

12. Ethanol reversible transport via proton symport (periplasm) (ETOHt2rpp)
   Ethanol [cytosol] + H+ [cytosol] -> Ethanol [periplasm] + H+ [periplasm]

13. Fructose transport via PEP:Pyr PTS (f6p generating) (periplasm) (FRUpts2pp)
   D-Fructose [periplasm] + Phosphoenolpyruvate [cytosol] -> D-Fructose 6-phosphate [cytosol] + Pyruvate [cytosol]
   Genes: manZ [KPN_02335] and ptsI [KPN_02763] and manY [KPN_02334] and manX [KPN_02333] and ptsH [KPN_02762]

14. D-galactose transport in via proton symport (periplasm) (GALt2pp)
   D-Galactose [periplasm] + H+ [periplasm] -> D-Galactose [cytosol] + H+ [cytosol]
   Genes: galP [KPN_03376]

15. Glycerol transport via channel (periplasm) (GLYCtpp)
   Glycerol [periplasm] -> Glycerol [cytosol]
   Genes: glpF [KPN_03485] or glpF [KPN_04010]

16. Glycine transport in via proton symport (periplasm) (GLYt2pp)
   Glycine [periplasm] + H+ [periplasm] -> Glycine [cytosol] + H+ [cytosol]
   Genes: cycA [KPN_04601] or KPN_01014

17. Glycine transport in via sodium symport (periplasm) (GLYt4pp)
   Glycine [periplasm] + Sodium [periplasm] -> Glycine [cytosol] + Sodium [cytosol]
   Genes: yaaJ [KPN_00007]

18. L-glutamate transport via proton symport, reversible (periplasm) (GLUt2rpp)
   L-Glutamate [periplasm] + H+ [periplasm] <-> L-Glutamate [cytosol] + H+ [cytosol]
   Genes: gltP [KPN_04480]

19. Na+/glutamate symport (periplasm) (GLUt4pp)
   L-Glutamate [periplasm] + Sodium [periplasm] -> L-Glutamate [cytosol] + Sodium [cytosol]
   Genes: gltS [KPN_04012]

20. Hydrogen transport diffusion (periplasm) (H2tpp)
   Hydrogen [cytosol] -> Hydrogen [periplasm]
   Genes: KPN_SPONT

21. H2O transport via diffusion (periplasm) (H2Otpp)
   H2O [periplasm] <-> H2O [cytosol]
   Genes: aqpZ [KPN_00909]

22. L-isoleucine reversible transport via proton symport (periplasm) (ILEt2rpp)
   H+ [periplasm] + L-Isoleucine [periplasm] -> H+ [cytosol] + L-Isoleucine [cytosol]
   Genes: brnQ [KPN_00342]

23. L-histidine reversible transport via proton symport (periplasm) (HISt2rpp)
   H+ [periplasm] + L-Histidine [periplasm] -> H+ [cytosol] + L-Histidine [cytosol]
   Genes: aroP [KPN_00116]

24. Inosine transport in via proton symport (periplasm) (INSt2pp)
   H+ [periplasm] + Inosine [periplasm] -> H+ [cytosol] + Inosine [cytosol]
   Genes: nupG [KPN_03396]

25. L-lysine transport in via proton symport (periplasm) (LYSt2pp)
   H+ [periplasm] + L-Lysine [periplasm] -> H+ [cytosol] + L-Lysine [cytosol]
   Genes: lysP [KPN_02594]

26. L-methionine transport via ABC system (periplasm) (METabcpp)
   ATP C10H12N5O13P3 [cytosol] + H2O [cytosol] + L-Methionine [periplasm] -> ADP C10H12N5O10P2 [cytosol] + H+ [cytosol] + L-Methionine [cytosol] + Phosphate [cytosol]
   Genes: metQ [KPN_00211] and metN [KPN_00213] and metI [KPN_00212]

27. L-leucine reversible transport via proton symport (periplasm) (LEUt2rpp)
   H+ [periplasm] + L-Leucine [periplasm] -> H+ [cytosol] + L-Leucine [cytosol]
   Genes: brnQ [KPN_00342]

28. Phosphatidate transport via ABC system (n-C14:0, periplasm) (PA140abcpp)
   ATP C10H12N5O13P3 [cytosol] + H2O [cytosol] + 1,2-ditetradecanoyl-sn-glycerol 3-phosphate [cytosol] -> ADP C10H12N5O10P2 [cytosol] + H+ [cytosol] + 1,2-ditetradecanoyl-sn-glycerol 3-phosphate [periplasm] + Phosphate [cytosol]
   Genes: msbA [KPN_00941]

29. Phosphatidylethanolamine transport via ABC system (n-C16:0, periplasm) (PE160abcpp)
   ATP C10H12N5O13P3 [cytosol] + H2O [cytosol] + Phosphatidylethanolamine (dihexadecanoyl, n-C16:0) [cytosol] -> ADP C10H12N5O10P2 [cytosol] + H+ [cytosol] + Phosphatidylethanolamine (dihexadecanoyl, n-C16:0) [periplasm] + Phosphate [cytosol]
   Genes: msbA [KPN_00941]

30. Phosphatidylethanolamine transport via ABC system (n-C16:1, periplasm) (PE161abcpp)
   ATP C10H12N5O13P3 [cytosol] + H2O [cytosol] + Phosphatidylethanolamine (dihexadec-9enoyl, n-C16:1) [cytosol] -> ADP C10H12N5O10P2 [cytosol] + H+ [cytosol] + Phosphatidylethanolamine (dihexadec-9enoyl, n-C16:1) [periplasm] + Phosphate [cytosol]
   Genes: msbA [KPN_00941]

31. Phosphatidylethanolamine transport via ABC system (n-C18:1, periplasm) (PE181abcpp)
   ATP C10H12N5O13P3 [cytosol] + H2O [cytosol] + Phosphatidylethanolamine (dioctadec-11-enoyl, n-C18:1) [cytosol] -> ADP C10H12N5O10P2 [cytosol] + H+ [cytosol] + Phosphatidylethanolamine (dioctadec-11-enoyl, n-C18:1) [periplasm] + Phosphate [cytosol]
   Genes: msbA [KPN_00941]

32. Phosphatidylglycerol transport via ABC system (n-C16:0, periplasm) (PG160abcpp)
   ATP C10H12N5O13P3 [cytosol] + H2O [cytosol] + Phosphatidylglycerol (dihexadecanoyl, n-C16:0) [cytosol] -> ADP C10H12N5O10P2 [cytosol] + H+ [cytosol] + Phosphatidylglycerol (dihexadecanoyl, n-C16:0) [periplasm] + Phosphate [cytosol]
   Genes: msbA [KPN_00941]

33. Phosphatidylglycerol transport via ABC system (n-C16:1, periplasm) (PG161abcpp)
   ATP C10H12N5O13P3 [cytosol] + H2O [cytosol] + Phosphatidylglycerol (dihexadec-9-enoyl, n-C16:1) [cytosol] -> ADP C10H12N5O10P2 [cytosol] + H+ [cytosol] + Phosphatidylglycerol (dihexadec-9-enoyl, n-C16:1) [periplasm] + Phosphate [cytosol]
   Genes: msbA [KPN_00941]

34. L-phenylalanine reversible transport via proton symport (periplasm) (PHEt2rpp)
   H+ [periplasm] + L-Phenylalanine [periplasm] -> H+ [cytosol] + L-Phenylalanine [cytosol]
   Genes: KPN_00537 or aroP [KPN_00116]

35. Phosphatidylglycerol transport via ABC system (n-C18:1, periplasm) (PG181abcpp)
   ATP C10H12N5O13P3 [cytosol] + H2O [cytosol] + Phosphatidylglycerol (dioctadec-11-enoyl, n-C18:1) [cytosol] -> ADP C10H12N5O10P2 [cytosol] + H+ [cytosol] + Phosphatidylglycerol (dioctadec-11-enoyl, n-C18:1) [periplasm] + Phosphate [cytosol]
   Genes: msbA [KPN_00941]

36. Phosphatidylglycerophosphate transport via ABC system (n-C16:0, periplasm) (PGP160abcpp)
   ATP C10H12N5O13P3 [cytosol] + H2O [cytosol] + Phosphatidylglycerophosphate (dihexadecanoyl, n-C16:0) [cytosol] -> ADP C10H12N5O10P2 [cytosol] + H+ [cytosol] + Phosphatidylglycerophosphate (dihexadecanoyl, n-C16:0) [periplasm] + Phosphate [cytosol]
   Genes: msbA [KPN_00941]

37. Phosphatidylglycerophosphate transport via ABC system (n-C16:1, periplasm) (PGP161abcpp)
   ATP C10H12N5O13P3 [cytosol] + H2O [cytosol] + Phosphatidylglycerophosphate (dihexadec-9-enoyl, n-C16:1) [cytosol] -> ADP C10H12N5O10P2 [cytosol] + H+ [cytosol] + Phosphatidylglycerophosphate (dihexadec-9-enoyl, n-C16:1) [periplasm] + Phosphate [cytosol]
   Genes: msbA [KPN_00941]

38. Phosphatidylglycerophosphate transport via ABC system (n-C18:1, periplasm) (PGP181abcpp)
   ATP C10H12N5O13P3 [cytosol] + H2O [cytosol] + Phosphatidylglycerophosphate (dioctadec-11-enoyl, n-C18:1) [cytosol] -> ADP C10H12N5O10P2 [cytosol] + H+ [cytosol] + Phosphatidylglycerophosphate (dioctadec-11-enoyl, n-C18:1) [periplasm] + Phosphate [cytosol]
   Genes: msbA [KPN_00941]

39. L-serine reversible transport via proton symport (periplasm) (SERt2rpp)
   H+ [periplasm] + L-Serine [periplasm] <-> H+ [cytosol] + L-Serine [cytosol]
   Genes: sdaC [KPN_03139] or tdcC [KPN_02294]

40. L-serine via sodium symport (periplasm) (SERt4pp)
   Sodium [periplasm] + L-Serine [periplasm] -> Sodium [cytosol] + L-Serine [cytosol]
   Genes: ygjU [KPN_03517]

41. Thymidine transport in via proton symport (periplasm) (THMDt2pp)
   H+ [periplasm] + Thymidine C10H14N2O5 [periplasm] -> H+ [cytosol] + Thymidine C10H14N2O5 [cytosol]
   Genes: nupC [KPN_02744] or nupG [KPN_03396]

42. Succinate transport out via proton antiport (periplasm) (SUCCt3pp)
   H+ [periplasm] + Succinate [cytosol] -> H+ [cytosol] + Succinate [periplasm]

43. Thymine transport out via proton antiport (periplasm) (THYMt3pp)
   H+ [periplasm] + Thymine C5H6N2O2 [cytosol] -> H+ [cytosol] + Thymine C5H6N2O2 [periplasm]

44. L-tryptophan reversible transport via proton symport (periplasm) (TRPt2rpp)
   H+ [periplasm] + L-Tryptophan [periplasm] -> H+ [cytosol] + L-Tryptophan [cytosol]
   Genes: mtr [KPN_03569] or aroP [KPN_00116]

45. L-tyrosine reversible transport via proton symport (periplasm) (TYRt2rpp)
   H+ [periplasm] + L-Tyrosine [periplasm] -> H+ [cytosol] + L-Tyrosine [cytosol]
   Genes: KPN_00537 or aroP [KPN_00116] or tyrP [KPN_02404]

46. Uracil transport in via proton symport (periplasm) (URAt2pp_copy2)
   H+ [periplasm] + Uracil [periplasm] <-> H+ [cytosol] + Uracil [cytosol]
   Genes: ycdG [KPN_01032]

47. L-proline reversible transport via proton symport (periplasm) (PROt2rpp)
   H+ [periplasm] + L-Proline [periplasm] <-> H+ [cytosol] + L-Proline [cytosol]
   Genes: proP [KPN_04503]

48. Uridine transport in via proton symport (periplasm) (URIt2pp)
   H+ [periplasm] + Uridine [periplasm] -> H+ [cytosol] + Uridine [cytosol]
   Genes: nupG [KPN_03396] or nupC [KPN_02744]

49. Na+/Proline-L symporter (periplasm) (PROt4pp)
   Sodium [periplasm] + L-Proline [periplasm] -> Sodium [cytosol] + L-Proline [cytosol]
   Genes: putP [KPN_01042]

50. L-valine reversible transport via proton symport (periplasm) (VALt2rpp)
   H+ [periplasm] + L-Valine [periplasm] <-> H+ [cytosol] + L-Valine [cytosol]
   Genes: brnQ [KPN_00342]

51. Glycolate transport via proton symport, reversible (periplasm) (GLYCLTt2rpp)
   Glycolate C2H3O3 [cytosol] + H+ [cytosol] -> Glycolate C2H3O3 [periplasm] + H+ [periplasm]
   Genes: lldP [KPN_03947]

52. Glycolate transport via sodium symport (periplasm) (GLYCLTt4pp)
   Glycolate C2H3O3 [periplasm] + Sodium [periplasm] -> Glycolate C2H3O3 [cytosol] + Sodium [cytosol]
   Genes: actP [KPN_04476]

Genes: ygeD, nupG, nupC, yicE, gltP, KPN_SPONT, cycA, argT, hisQ, hisM, hisP, artP, artJ, artI, artM, artQ, manZ, ptsI, manY, manX, ptsH, galP, glpF, KPN_01014, yaaJ, gltS, lldP, actP, aqpZ, brnQ, aroP, lysP, metQ, metN, metI, msbA, KPN_00537, sdaC, tdcC, ygjU, mtr, tyrP, ycdG, proP, putP